# Cardiolipin Biosynthesis CL(20:3(11Z,14Z,17Z)/18:0/16:1(9Z)/20:4(5Z,8Z,11Z,14Z)) (SMP0694273)

Organism: Rattus norvegicus
Category: Metabolite Pathway / Metabolic
Propagated by homology from SMP0238381

## Summary
Cardiolipin (CL) is an important component of the inner mitochondrial membrane where it constitutes about 20% of the total lipid composition. It is essential for the optimal function of numerous enzymes that are involved in mitochondrial energy metabolism (Wikipedia). Cardiolipin biosynthesis occurs mainly in the mitochondria, but there also exists an alternative synthesis route for CDP-diacylglycerol that takes place in the endoplasmic reticulum. This second route may supplement this pathway. All membrane-localized enzymes are coloured dark green in the image. First, dihydroxyacetone phosphate (or glycerone phosphate) from glycolysis is used by the cytosolic enzyme glycerol-3-phosphate dehydrogenase [NAD(+)] to synthesize sn-glycerol 3-phosphate. Second, the mitochondrial outer membrane enzyme glycerol-3-phosphate acyltransferase esterifies an acyl-group to the sn-1 position of sn-glycerol 3-phosphate to form 1-acyl-sn-glycerol 3-phosphate (lysophosphatidic acid or LPA). Third, the enzyme 1-acyl-sn-glycerol-3-phosphate acyltransferase converts LPA into phosphatidic acid (PA or 1,2-diacyl-sn-glycerol 3-phosphate) by esterifying an acyl-group to the sn-2 position of the glycerol backbone. PA is then transferred to the inner mitochondrial membrane to continue cardiolipin synthesis. Fourth, magnesium-dependent phosphatidate cytidylyltransferase catalyzes the conversion of PA into CDP-diacylglycerol. Fifth, CDP-diacylglycerol--glycerol-3-phosphate 3-phosphatidyltransferase synthesizes phosphatidylglycerophosphate (PGP). Sixth, phosphatidylglycerophosphatase and protein-tyrosine phosphatase dephosphorylates PGP to form phosphatidylglycerol (PG). Last, cardiolipin synthase catalyzes the synthesis of cardiolipin by transferring a phosphatidyl group from a second CDP-diacylglycerol to PG. It requires a divalent metal cation cofactor.

## References
PMID 15057822, PMID 22673903, PMID 15489334, PMID 15632090